A KEGG organism pathway
Organism: Mycobacterium tuberculosis EAI5/NITR206 (Prokaryotes > Bacteria > Actinomycetota > Mycobacterium)
Projected from a reference pathway through KEGG orthologs, so not all of it need apply to this organism.

[Reactions]
  L-Glutamate => L-Glutamyl 5-phosphate. ATP + L-Glutamate <=> ADP + L-Glutamyl 5-phosphate (R00239, EC 2.7.2.11). Catalysed by glutamate 5-kinase: J114_13080.
  L-Glutamyl 5-phosphate => L-Glutamate 5-semialdehyde. L-Glutamate 5-semialdehyde + Orthophosphate + NADP+ <=> L-Glutamyl 5-phosphate + NADPH + H+ (R03313, EC 1.2.1.41). Catalysed by glutamate-5-semialdehyde dehydrogenase: proA (J114_13005).

[Compounds on the reference map, across all species]
CoA; L-Glutamate; Malonyl-CoA; L-Proline; Pantetheine; Pantetheine 4'-phosphate; L-Glutamate 5-semialdehyde; L-Glutamyl 5-phosphate; (S)-1-Pyrroline-5-carboxylate; Thienamycin; (5R)-Carbapen-2-em-3-carboxylate; Epithienamycin E; (2S,5S)-trans-Carboxymethylproline; (3S,5S)-Carbapenam-3-carboxylic acid; 8-Dehydroxythienamycin; Northienamycin; PS-5; OA-6129 B1; OA-6129 B2; N-Acetylthienamycin; Epithienamycin F; OA-6129 A; OA-6129 C; MM 4550; Deacetylepithienamycin F; C20818; C20819; 2,3-Dihydrothienamycin; C20821; C20822; C20823; (2R,3R,5R)-2-(S-Pantetheinyl)-carbapenam-3-carboxylate; (2R,3R,5S,6R)-6-(Methyl)-2-(S-pantetheinyl)-carbapenam-3-carboxylate; (2R,3R,5S,6R)-6-(Ethyl)-2-(S-pantetheinyl)-carbapenam-3-carboxylate; C23073

The pathway described above: Carbapenem biosynthesis - Mycobacterium tuberculosis EAI5/NITR206
KEGG pathway mtue00332
Class: Metabolism > Biosynthesis of other secondary metabolites

Carbapenems are broad-spectrum beta-lactam antibiotics, which are often considered as the antibiotics of last resort. A naturally occurring carbapenem, thienamycin, was first discovered in Streptomyces cattleya. This diagram shows how a simple carbapenem, carbapenem-3-carboxylate, is synthesized from malonyl-CoA and pyrroline-5-carboxylate. For structurally complex carbapenems, such as thienamycin, olivanic acid, epi-thienamycin and carbapenems of the OA-6129 group, uncertainty remains about the mechanism and timing for the inversion of the C-5 carbapenam bridgehead, the desaturation of the C-2/C-3 bond and the attachment of the C-2 and C-6 side chains.

[Related pathways]
  Arginine and proline metabolism
